One subsystem of SRR9275233.asm1 (Gibbons-Lab/2021_microbiome_course_data), a genome-scale metabolic model of an organism or community that the file does not name: 6 reactions and 7 genes.
The model file names no subsystems; reactions are grouped by the subsystem or pathway that their identifiers have in BiGG, VMH, KEGG or MetaCyc, so a group may be only a fragment of its pathway.

- Crotonoyl-CoA + H+ + NADH => Butanoyl-CoA + NAD+ in the cytosol. Acyl-CoA dehydrogenase (butanoyl-CoA) (EC 1.3.1.44, 1.3.1.9, 1.3.99.2), encoded by k141_174_46.
- H+ + Trans-Hex-2-enoyl-CoA + NADH <=> Hexanoyl-CoA (n-C6:0CoA) + NAD+ in the cytosol. Acyl-CoA dehydrogenase (hexanoyl-CoA) (EC 1.3.1.44), encoded by k141_174_46.
- NAD+ + Octanoyl-CoA (n-C8:0CoA) <=> H+ + NADH + Trans-Oct-2-enoyl-CoA in the cytosol. Acyl-CoA dehydrogenase (octanoyl-CoA) (EC 1.3.99.3), encoded by k141_174_46.
- ATP + CoA + Tetradecanoate (n-C14:0) => AMP + Diphosphate + Tetradecanoyl-CoA (n-C14:0CoA) in the cytosol. Fatty acid  CoA ligase  tetradecanoate, encoded by k141_107_34 or k141_135_28 or k141_206_31 or k141_265_14 or k141_82_19.
- NAD+ + Tetradecanoyl-CoA (n-C14:0CoA) <=> H+ + NADH + Trans-Tetradec-2-enoyl-CoA in the cytosol. Acyl-CoA dehydrogenase (tetradecanoyl-CoA) (EC 1.3.99.3), encoded by k141_174_46.
- (S)-3-Hydroxybutanoyl-CoA + 4 H+ => Crotonyl-CoA + H2O in the cytosol. HBCH, encoded by k141_73_25.

Subsystem: Fatty Acid Degradation